One subsystem of AGORA2 Staphylococcus aureus subsp aureus CIG290, a genome-scale metabolic model of Staphylococcus aureus subsp aureus CIG290, version 2.01: 33 reactions and 27 genes.

1. (S)-2-methylbutanoyl-CoA:enzyme N6-(dihydrolipoyl)lysine S-(2-methylbutanoyl)transferase, EC 2.3.1.168
   2-methylbutanoyl-CoA(4-) + dihydrolipoamide <=> S-(2-Methylbutanoyl)-dihydrolipoamide + CoA  (cytosol)
   Genes: DH59_RS14630

2. 3-methylbutanoyl-CoA:enzyme N6-(dihydrolipoyl)lysine, EC 2.3.1.168
   dihydrolipoamide + Isovaleryl-CoA <=> S-(2-Methylbutanoyl)-dihydrolipoamide + CoA  (cytosol)
   Genes: DH59_RS14630

3. LPAMMBT2, EC 1.2.4.4
   2-Methyl-1-hydroxybutyl-TPP + lipoamide <=> S-(2-Methylbutanoyl)-dihydrolipoamide + Thiamine diphosphate  (cytosol)
   Genes: DH59_RS14640 and DH59_RS14635

4. Branched-chain alpha-keto acid dehydrogenase, E1 component, beta subunit (EC 1.2.4.4)
   3-methyl-2-oxobutanoate + H+ + Thiamine diphosphate => 2-Methyl-1-hydroxypropyl-TPP + CO2  (cytosol)
   Genes: DH59_RS14635 and DH59_RS14640

5. LPAMMPT, EC 1.2.4.4
   2-Methyl-1-hydroxypropyl-TPP + lipoamide <=> S-(2-Methylpropanoyl)-dihydrolipoamide + Thiamine diphosphate  (cytosol)
   Genes: DH59_RS14635 and DH59_RS14640

6. 2-methylpropanoyl-coa[c]:enzyme N6-(dihydrolipoyl)lysine, EC 2.3.1.168
   dihydrolipoamide + isobutyryl-CoA(4-) <=> S-(2-Methylpropanoyl)-dihydrolipoamide + CoA  (cytosol)
   Genes: DH59_RS14630

7. 3 methyl 2 oxopentanoate decarboxylase, EC 1.2.4.4
   3-methyl-2-oxopentanoate + H+ + Thiamine diphosphate => 2-Methyl-1-hydroxybutyl-TPP + CO2  (cytosol)
   Genes: DH59_RS14640 and DH59_RS14635

8. 4-methyl-2-oxopentanoate decarboxylase, EC 1.2.4.4
   4-methyl-2-oxopentanoate + H+ + Thiamine diphosphate => 3-Methyl-1-hydroxybutyl-TPP + CO2  (cytosol)
   Genes: DH59_RS14635 and DH59_RS14640

9. LPAMMBT, EC 1.2.4.4
   3-Methyl-1-hydroxybutyl-TPP + lipoamide <=> S-(3-Methylbutanoyl)-dihydrolipoamide + Thiamine diphosphate  (cytosol)
   Genes: DH59_RS14635 and DH59_RS14640

10. (S)-2-Aceto-2-hydroxybutanoate pyruvate-lyase (carboxylating), EC 2.2.1.6
   2-Oxobutanoate + Hydroxy ethyl Thiamin diphosphate <=> (S)-2-Aceto-2-hydroxybutanoate + Thiamine diphosphate  (cytosol)
   Genes: 931451.3.2605_6.peg or 931451.3.2606_7.peg

11. (S)-2-Aceto-2-hydroxybutanoate isomerase, EC 1.1.1.86, 5.4.99.3
   (S)-2-Aceto-2-hydroxybutanoate <=> (R)-3-Hydroxy-3-methyl-2-oxopentanoate  (cytosol)
   Genes: DH59_RS17210

12. (R)-2,3-Dihydroxy-3-methylpentanoate:NADP+ oxidoreductase, EC 1.1.1.86
   (R)-2,3-Dihydroxy-3-methylpentanoate + NADP+ <=> (R)-3-Hydroxy-3-methyl-2-oxopentanoate + H+ + NADPH  (cytosol)
   Genes: DH59_RS17210

13. ketol-acid reductoisomerase (2-Acetolactate), EC 1.1.1.86
   (S)-2-Aceto-2-hydroxybutanoate + H+ + NADPH <=> (R)-2,3-Dihydroxy-3-methylpentanoate + NADP+  (cytosol)
   Genes: 931451.3.2607.peg

14. Dihydroxy-acid dehydratase (2,3-dihydroxy-3-methylpentanoate), EC 4.2.1.9
   (R)-2,3-Dihydroxy-3-methylpentanoate => 3-methyl-2-oxopentanoate + H2O  (cytosol)
   Genes: 931451.3.2604.peg

15. Isoleucine Transaminase, EC 2.6.1.42
   2-Oxoglutarate + L-isoleucine <=> 3-methyl-2-oxopentanoate + L-glutamate  (cytosol)
   Genes: 931451.3.1130_18.peg

16. Leucine Transaminase, EC 2.6.1.42, 2.6.1.6, 2.6.1.67
   2-Oxoglutarate + L-leucine <=> 4-methyl-2-oxopentanoate + L-glutamate  (cytosol)
   Genes: 931451.3.1130_18.peg

17. Valine Transaminase, EC 2.6.1.42, 2.6.1.6
   2-Oxoglutarate + L-valine <=> 3-methyl-2-oxobutanoate + L-glutamate  (cytosol)
   Genes: 931451.3.1130_18.peg

18. 3-methyl-2-oxobutanoate synthase, EC 2.3.3.13, 4.1.3.12
   3-Carboxy-3-hydroxy-4-methylpentanoate + CoA + H+ <=> 3-methyl-2-oxobutanoate + Acetyl-CoA + H2O  (cytosol)
   Genes: 931451.3.2608.peg

19. pyruvatethiamin diphosphate acetaldehydetransferase, EC 2.2.1.6
   H+ + Pyruvate + Thiamine diphosphate => CO2 + Hydroxy ethyl Thiamin diphosphate  (cytosol)
   Genes: DH59_RS08355 or (DH59_RS17205 and DH59_RS17200) or DH59_RS05050 or (DH59_RS12150 and DH59_RS12155)

20. 2-Acetolactate pyruvate-lyase (carboxylating), EC 2.2.1.6
   (S)-2-Acetolactate + Thiamine diphosphate <=> Hydroxy ethyl Thiamin diphosphate + Pyruvate  (cytosol)
   Genes: 931451.3.2605_6.peg or 931451.3.2606_7.peg

21. Lipoamide synthase, EC 1.2.4.1
   S-Acetyldihydrolipoamide + Thiamine diphosphate => Hydroxy ethyl Thiamin diphosphate + lipoamide  (cytosol)
   Genes: DH59_RS12155 and DH59_RS12150

22. (S)-2-methylbutanoyl-CoA:oxygen 2,3-oxidoreductase, EC 1.3.8.1
   2 2-methylbutanoyl-CoA(4-) + O2 => 2 2-methylcrotonoyl-CoA(4-) + 2 H2O  (cytosol)
   Genes: DH59_RS05385 or DH59_RS08090

23. dihydroxy-acid dehydratase (2,3-dihydroxy-3-methylbutanoate), EC 4.2.1.9
   (R)-2,3-Dihydroxy-3-methylbutanoate => 3-methyl-2-oxobutanoate + H2O  (cytosol)
   Genes: 931451.3.2604.peg

24. 3 hydroxyisobutyrate dehydrogenase, EC 1.1.1.31
   3-hydroxy-2-methylpropanoate + NAD+ => 2-methyl-3-oxopropanoate + H+ + NADH  (cytosol)
   Genes: DH59_RS08315 or DH59_RS08525

25. (2R,3S)-3-methylmalate:NAD+ oxidoreductase
   D-erythro-3-Methylmalate + NAD+ => 2-Oxobutanoate + CO2 + NADH  (cytosol)
   Genes: 931451.3.2609.peg

26. 3-isopropylmalate dehydrogenase (EC 1.1.1.85)
   3-Carboxy-2-hydroxy-4-methylpentanoate + NAD+ <=> 3-Carboxy-4-methyl-2-oxopentanoate + H+ + NADH  (cytosol)
   Genes: 931451.3.2609.peg

27. 2-Oxo-4-methyl-3-carboxypentanoate decarboxylation, EC 1.1.1.85
   3-Carboxy-4-methyl-2-oxopentanoate + H+ => 4-methyl-2-oxopentanoate + CO2  (cytosol)

28. 3-isopropylmalate dehydratase, EC 4.2.1.33
   3-Carboxy-2-hydroxy-4-methylpentanoate <=> 2-Isopropylmaleate + H2O  (cytosol)
   Genes: 931451.3.2610_15.peg or 931451.3.2611_16.peg

29. 2-isopropylmalate hydratase, EC 4.2.1.33
   2-Isopropylmaleate + H2O <=> 3-Carboxy-3-hydroxy-4-methylpentanoate  (cytosol)
   Genes: 931451.3.2610_15.peg or 931451.3.2611_16.peg

30. ketol-acid reductoisomerase (2,3-dihydroxy-3-methylbutanoate), EC 1.1.1.86
   (R)-2,3-Dihydroxy-3-methylbutanoate + NADP+ <=> (S)-2-Acetolactate + H+ + NADPH  (cytosol)
   Genes: 931451.3.2607.peg

31. (S)-2-Acetolactate isomerase, EC 5.4.99.3, 1.1.1.86
   (S)-2-Acetolactate <=> 2-Oxo-3-hydroxyisovalerate  (cytosol)
   Genes: 931451.3.2607.peg

32. ketol-acid reductoisomerase (2,3-dihydroxy-3-methylbutanoate), EC 1.1.1.86
   (R)-2,3-Dihydroxy-3-methylbutanoate + NADP+ <=> 2-Oxo-3-hydroxyisovalerate + H+ + NADPH  (cytosol)
   Genes: 931451.3.2607.peg

33. 2-Methylacetyl-CoA thiolase, EC 2.3.1.16
   2-methylacetoacetyl-CoA(4-) + CoA => Acetyl-CoA + Propanoyl-CoA  (cytosol)
   Genes: DH59_RS08520 or DH59_RS10160 or DH59_RS08310 or DH59_RS09120

Genes: DH59_RS17210, DH59_RS14630, DH59_RS14635, DH59_RS14640, 931451.3.2608.peg, 931451.3.2605_6.peg, 931451.3.2606_7.peg, DH59_RS08355, DH59_RS17205, DH59_RS17200, DH59_RS05050, DH59_RS12150, DH59_RS12155, DH59_RS05385, DH59_RS08090, 931451.3.2607.peg, 931451.3.2604.peg, DH59_RS08315, DH59_RS08525, 931451.3.1130_18.peg, 931451.3.2609.peg, 931451.3.2610_15.peg, 931451.3.2611_16.peg, DH59_RS08520, DH59_RS10160, DH59_RS08310, DH59_RS09120

Subsystem: Valine, leucine, and isoleucine metabolism